output (mishakula-group/BioEMMA_article): hydrogen to fumarate electron transfer
Organism: an organism or community that the file does not name
7 reactions and 6 genes.

- Fumarate + Menaquinol 8 => Succinate + Menaquinone 8 in the cytosol. fumarate reductase (EC 1.3.5.1), encoded by (BJKHBEAE_01130 or BJKHBEAE_01844 or BJKHBEAE_01845 or BJKHBEAE_03643) and BJKHBEAE_01842 and BJKHBEAE_01843.
- Succinate + Ubiquinone-8 => Fumarate + Ubiquinol-8 in the cytosol. fumarate reductase complex (i.e. FRD, involved in anaerobic respiration, repressed in aerobic respiration) (EC 1.3.5.1), encoded by (BJKHBEAE_01130 or BJKHBEAE_01844 or BJKHBEAE_01845 or BJKHBEAE_03643) and BJKHBEAE_01842 and BJKHBEAE_01843.
- Fumarate + 2-Demethylmenaquinol 8 => Succinate + 2-Demethylmenaquinone 8 in the cytosol. fumarate reductase (EC 1.3.5.1), encoded by (BJKHBEAE_01130 or BJKHBEAE_01844 or BJKHBEAE_01845 or BJKHBEAE_03643) and BJKHBEAE_01842 and BJKHBEAE_01843.
- Succinate + Ubiquinone-6 => Fumarate + Ubiquinol-6 in the cytosol. Succinic dehydrogenase (EC 1.3.5.1), encoded by (BJKHBEAE_01130 or BJKHBEAE_01844 or BJKHBEAE_01845 or BJKHBEAE_03643) and BJKHBEAE_01842 and BJKHBEAE_01843.
- Fumarate + Menaquinol6 => Succinate + Menaquinone6 in the cytosol. fumarate reductase (EC 1.3.5.1), encoded by (BJKHBEAE_01130 or BJKHBEAE_01844 or BJKHBEAE_01845 or BJKHBEAE_03643) and BJKHBEAE_01842 and BJKHBEAE_01843.
- Fumarate [cytosol] + mql7 [extracellular space] <=> Succinate [cytosol] + Menaquinone 7 [extracellular space]. succinate dehydrogenase (menaquinol 7:0 proton) (EC 1.3.5.1), encoded by (BJKHBEAE_01130 or BJKHBEAE_01844 or BJKHBEAE_01845 or BJKHBEAE_03643) and BJKHBEAE_01842 and BJKHBEAE_01843.
- Fumarate [cytosol] + methymenaquinol 7 [extracellular space] => Succinate [cytosol] + methylmenaquinone 7 [extracellular space]. succinate dehydrogenase (methylmenaquinol 7: 0proton) (EC 1.3.5.1), encoded by (BJKHBEAE_01130 or BJKHBEAE_01844 or BJKHBEAE_01845 or BJKHBEAE_03643) and BJKHBEAE_01842 and BJKHBEAE_01843.